One subsystem of AGORA 1.03 Alloprevotella tannerae ATCC 51259, a genome-scale metabolic model of Alloprevotella tannerae ATCC 51259: 5 reactions and 12 genes.

reaction | equation | compartment | EC | gene rule | PMID
glutamate racemase | D-Glutamate ⇌ L-glutamate(1-) | cytosol | 5.1.1.3 | (g.2651.peg.748 or g.2651.peg.1582) or (g.2651.peg.2022 or g.2651.peg.1969) | -
Glutamine Synthetase | ATP + L-glutamate(1-) + Ammonium → ADP + L-glutamine + proton + hydrogenphosphate | cytosol | 6.3.1.2 | g.2651.peg.1134 or g.2651.peg.678 | -
glutaminase | L-glutamine + Water → L-glutamate(1-) + Ammonium | cytosol | 1.4.1.13, 1.4.7.1, 3.5.1.2 | g.2651.peg.3717 or g.2651.peg.1729 | -
glutamate dehydrogenase (NADP) | L-glutamate(1-) + Water + Nicotinamide adenine dinucleotide phosphate ⇌ 2-Oxoglutarate + proton + Nicotinamide adenine dinucleotide phosphate - reduced + Ammonium | cytosol | 1.4.1.13, 1.4.1.3, 1.4.1.4 | g.2651.peg.3642 or g.2651.peg.3154 | -
L-Glutamate:NADP+ oxidoreductase (transaminating) | 2 L-glutamate(1-) + Nicotinamide adenine dinucleotide phosphate ⇌ 2-Oxoglutarate + L-glutamine + proton + Nicotinamide adenine dinucleotide phosphate - reduced | cytosol | - | (g.2651.peg.3834 or g.2651.peg.3251) and unknown gene | -

Subsystem: Glutamate metabolism